One subsystem of AGORA2 Helicobacter pylori Hp P 8, a genome-scale metabolic model of Helicobacter pylori Hp P 8, version 2.01: 35 reactions and 26 genes.
Reactions are grouped by the subsystem they have in other AGORA2 strains.

reaction | equation | compartment | EC | gene rule | PMID
R07384 | CMP + 2 H+ + Plasmenylethanolamine <-> 1-Alkenyl-2-acylglycerol + CDP-ethanolamine(1-) | cytoplasm | - | WP_000967178.1 or AYS68_RS03195 | -
Ethanolamine ammonia-lyase | Ethanolamine -> Acetaldehyde + Ammonium | cytoplasm | 4.3.1.7 | WP_000893834.1 or AYS68_RS02700 | -
glucosamine-1-phosphate N-acetyltransferase | Acetyl-CoA + D-Glucosamine 1-phosphate -> N-Acetyl-D-glucosamine 1-phosphate + CoA + H+ | cytoplasm | 2.3.1.157 | 992077.3.835_5_4.peg | -
glutamine synthetase (uaaAgld) | ATP + Ammonium + Undecaprenyl-diphospho-N-acetylmuramoyl-(N-acetylglucosamine)-L-alanyl-D-glutamyl-L-lysyl-D-alanyl-D-alanine -> ADP + H+ + phosphate + Undecaprenyl-diphospho-N-acetylmuramoyl-(N-acetylglucosamine)-L-alanyl-D-glutaminyl-L-lysyl-D-alanyl-D-alanine | cytoplasm | 6.3.1.2 | AYS68_RS03280 | -
Hexadecanoyl(palmitoyl)-glycerol-3-phosphate O-acyltransferase | Glycerol 3-phosphate + fa6coa,Iso-C16:0 CoA Isohexadecanoyl-CoA <-> 1-hexadecanoyl-sn-glycerol 3-phosphate + CoA | cytoplasm | - | WP_001877123.1 or (AYS68_RS01375 and AYS68_RS07205) | -
phosphoglucosamine mutase | D-Glucosamine 1-phosphate <-> D-Glucosamine 6-phosphate | cytoplasm | 5.4.2.10 | 992077.3.1366_3.peg or 992077.3.162_3.peg | -
Stearoyl-glycerol-3-phosphate O-acyltransferase | Glycerol 3-phosphate + Stearoyl-CoA (n-C18:0CoA) -> 1-octadecanoyl-sn-glycerol 3-phosphate + CoA | cytoplasm | - | WP_001877123.1 or (AYS68_RS07205 and AYS68_RS01375) | -
Tetradecanoyl-CoA(myristoyl)-glycerol-3-phosphate O-acyltransferase | Glycerol 3-phosphate + Tetradecanoyl-CoA (n-C14:0CoA) <-> 1-tetradecanoyl-sn-glycerol 3-phosphate + CoA | cytoplasm | - | WP_001877123.1 or (AYS68_RS07205 and AYS68_RS01375) | -
DTDP-4-Dehydrorhamnose 3, 5-Epimerase | dTDP-4-dehydro-6-deoxy-alpha-D-glucose(2-) -> dTDP-4-dehydro-6-deoxy-L-mannose(2-) | cytoplasm | 5.1.3.13 | - | -
myristoyl-lipoteichoic acid synthesis (n=24), linked, N-acetylglucosamine substituted | Myristoyllipoteichoic acid (n=24), linked, unsubstituted + 24 UDP-N-acetyl-alpha-D-glucosamine(2-) <-> 24 H+ + Myristoyllipoteichoic acid (n=24), linked, N-acetyl-D-glucosamine + 24 UDP | cytoplasm | 2.7.8.- | AYS68_RS00325 | -
palmitoyl-lipoteichoic acid synthesis (n=24), linked, N-acetylglucosamine substituted | Palmitoyllipoteichoic acid (n=24), linked, unsubstituted + 24 UDP-N-acetyl-alpha-D-glucosamine(2-) <-> 24 H+ + Palmitoyllipoteichoic acid (n=24), linked, N-acetyl-D-glucosamine + 24 UDP | cytoplasm | 2.7.8.- | AYS68_RS00325 | -
stearoyl-lipoteichoic acid synthesis (n=24), linked, N-acetylglucosamine substituted | Stearoyllipoteichoic acid (n=24), linked, unsubstituted + 24 UDP-N-acetyl-alpha-D-glucosamine(2-) <-> 24 H+ + Stearoyllipoteichoic acid (n=24), linked, N-acetyl-D-glucosamine + 24 UDP | cytoplasm | 2.7.8.- | AYS68_RS00325 | -
anteisopentadecanoyl-lipoteichoic acid synthesis (n=24), linked, N-acetylglucosamine substituted | Anteisopentadecanoyllipoteichoic acid (n=24), linked, unsubstituted + 24 UDP-N-acetyl-alpha-D-glucosamine(2-) <-> Anteisopentadecanoyllipoteichoic acid (n=24), linked, N-acetyl-D-glucosamine + 24 H+ + 24 UDP | cytoplasm | 2.7.8.- | AYS68_RS00325 | -
anteisoheptadecanoyl-lipoteichoic acid synthesis (n=24), linked, N-acetylglucosamine substituted | Anteisoheptadecanoyllipoteichoic acid (n=24), linked, unsubstituted + 24 UDP-N-acetyl-alpha-D-glucosamine(2-) <-> Anteisoheptadecanoyllipoteichoic acid (n=24), linked, N-acetyl-D-glucosamine + 24 H+ + 24 UDP | cytoplasm | 2.7.8.- | AYS68_RS00325 | -
isotetradecanoyl-lipoteichoic acid synthesis (n=24), linked, N-acetylglucosamine substituted | Isotetradecanoyllipoteichoic acid (n=24), linked, unsubstituted + 24 UDP-N-acetyl-alpha-D-glucosamine(2-) <-> 24 H+ + Isotetradecanoyllipoteichoic acid (n=24), linked, N-acetyl-D-glucosamine + 24 UDP | cytoplasm | 2.7.8.- | AYS68_RS00325 | -
isopentadecanoyl-lipoteichoic acid synthesis (n=24), linked, N-acetylglucosamine substituted | Isopentadecanoyllipoteichoic acid (n=24), linked, unsubstituted + 24 UDP-N-acetyl-alpha-D-glucosamine(2-) <-> 24 H+ + Isopentadecanoyllipoteichoic acid (n=24), linked, N-acetyl-D-glucosamine + 24 UDP | cytoplasm | 2.7.8.- | AYS68_RS00325 | -
isohexadecanoyl-lipoteichoic acid synthesis (n=24), linked, N-acetylglucosamine substituted | Isohexadecanoyllipoteichoic acid (n=24), linked, unsubstituted + 24 UDP-N-acetyl-alpha-D-glucosamine(2-) <-> 24 H+ + Isohexadecanoyllipoteichoic acid (n=24), linked, N-acetyl-D-glucosamine + 24 UDP | cytoplasm | 2.7.8.- | AYS68_RS00325 | -
isoheptadecanoyl-lipoteichoic acid synthesis (n=24), linked, N-acetylglucosamine substituted | Isoheptadecanoyllipoteichoic acid (n=24), linked, unsubstituted + 24 UDP-N-acetyl-alpha-D-glucosamine(2-) <-> 24 H+ + Isoheptadecanoyllipoteichoic acid (n=24), linked, N-acetyl-D-glucosamine + 24 UDP | cytoplasm | 2.7.8.- | AYS68_RS00325 | -
UDP-N-acetylenolpyruvoylglucosamine reductase | H+ + NADPH + UDP-N-acetyl-3-O-(1-carboxyvinyl)-D-glucosamine -> NADP+ + UDP-N-acetylmuramate | cytoplasm | 1.1.1.158 | WP_000894911.1 or AYS68_RS07465 | -
UDP-N-acetylmuramoyl-L-alanine synthetase | L-alanine + ATP + UDP-N-acetylmuramate -> ADP + H+ + phosphate + UDP-N-acetylmuramoyl-L-alanine | cytoplasm | 6.3.2.8 | AYS68_RS03700 or WP_000897464.1 | -
UDP-N-acetylmuramoyl-L-alanyl-D-glutamate synthetase | ATP + D-Glutamate + UDP-N-acetylmuramoyl-L-alanine -> ADP + H+ + phosphate + UDP-N-acetylmuramoyl-L-alanyl-D-glutamate | cytoplasm | 6.3.2.9 | AYS68_RS03200 or WP_000703427.1 | -
UDP-N-acetylmuramoyl-L-alanyl-D-glutamate:L-lysine ligase | ATP + L-lysine + UDP-N-acetylmuramoyl-L-alanyl-D-glutamate <-> ADP + H+ + phosphate + UDP-N-acetylmuramoyl-L-alanyl-alpha-D-glutamyl-L-lysine | cytoplasm | - | WP_000816530.1 or AYS68_RS04390 | -
UDP-N-acetylmuramoyl-L-alanyl-D-glutamyl-meso-2,6-diaminopimelate synthetase | meso-2,6-Diaminoheptanedioate + ATP + UDP-N-acetylmuramoyl-L-alanyl-D-glutamate -> ADP + H+ + phosphate + UDP-N-acetylmuramoyl-L-alanyl-D-gamma-glutamyl-meso-2,6-diaminopimelate | cytoplasm | 6.3.2.13 | AYS68_RS07285 | -
UDP-N-acetylmuramoyl-L-alanyl-D-glutamyl-meso-2,6-diaminopimeloyl-D-alanyl-D-alanine synthetase | D-Alanyl-D-alanine + ATP + UDP-N-acetylmuramoyl-L-alanyl-D-gamma-glutamyl-meso-2,6-diaminopimelate -> ADP + H+ + phosphate + UDP-N-acetylmuramoyl-L-alanyl-D-glutamyl-meso-2,6-diaminopimeloyl-D-alanyl-D-alanine | cytoplasm | 6.3.2.15 | - | -
phospho-N-acetylmuramoyl-pentapeptide-transferase (meso-2,6-diaminopimelate) | Undecaprenyl phosphate + UDP-N-acetylmuramoyl-L-alanyl-D-glutamyl-meso-2,6-diaminopimeloyl-D-alanyl-D-alanine -> Undecaprenyl-diphospho-N-acetylmuramoyl-L-alanyl-D-glutamyl-meso-2,6-diaminopimeloyl-D-alanyl-D-alanine + UMP | cytoplasm | 2.7.8.13 | WP_000967178.1 or AYS68_RS03195 | -
UDP-N-acetylglucosamine-N-acetylmuramyl-(pentapeptide)pyrophosphoryl-undecaprenol N-acetylglucosamine transferase | UDP-N-acetyl-alpha-D-glucosamine(2-) + Undecaprenyl-diphospho-N-acetylmuramoyl-L-alanyl-D-glutamyl-meso-2,6-diaminopimeloyl-D-alanyl-D-alanine -> H+ + Undecaprenyl-diphospho-N-acetylmuramoyl-(N-acetylglucosamine)-L-ala-D-glu-meso-2,6-diaminopimeloyl-D-ala-D-ala + UDP | cytoplasm | 2.4.1.227 | WP_000666669.1 or AYS68_RS05890 | -
glutamine synthetase (uaagmda) | ATP + Ammonium + Undecaprenyl-diphospho-N-acetylmuramoyl-(N-acetylglucosamine)-L-ala-D-glu-meso-2,6-diaminopimeloyl-D-ala-D-ala -> ADP + H+ + phosphate + Undecaprenyl-diphospho-N-acetylmuramoyl-(N-acetylglucosamine)-L-alanyl-D-glutaminyl-meso-2,6-diaminopimeloyl-D-alanyl-D-alanine | cytoplasm | 6.3.1.2 | AYS68_RS03280 | -
Peptidoglycan subunit synthesis | Peptidoglycan polymer (n-1 subunits) + H+ + Undecaprenyl-diphospho-N-acetylmuramoyl-(N-acetylglucosamine)-L-ala-D-glu-meso-2,6-diaminopimeloyl-D-ala-D-ala -> Peptidoglycan polymer (n subunits) + CO2 + Undecaprenyl diphosphate | cytoplasm | - | AYS68_RS03580 | -
undecaprenyl-diphosphatase | H2O + Undecaprenyl diphosphate -> H+ + phosphate + Undecaprenyl phosphate | cytoplasm | 3.6.1.27 | - | -
UDP-N-acetylglucosamine:undecaprenylphosphate N-acetylglucosamine -1-phosphate transferase | UDP-N-acetyl-alpha-D-glucosamine(2-) + Undecaprenyl phosphate -> UMP + Undecaprenyl diphospho N-acetyl-glucosamine | cytoplasm | 2.7.8.33 | AYS68_RS00325 | -
phospho-N-acetylmuramoyl-pentapeptide-transferase (gamma-glutamate) | UDP-N-acetylmuramoyl-L-alanyl-gamma-D-glutamyl-L-lysyl-D-alanyl-D-alanine + Undecaprenyl phosphate -> Undecaprenyl-diphospho-N-acetylmuramoyl-L-alanyl-gamma-D-glutamyl-L-lysyl-D-alanyl-D-alanine + UMP | cytoplasm | 2.7.8.13 | AYS68_RS03195 or WP_000967178.1 | -
UDP-N-acetylglucosamine-N-acetylmuramyl-(pentapeptide)pyrophosphoryl-undecaprenol N-acetylglucosamine transferase | Undecaprenyl-diphospho-N-acetylmuramoyl-L-alanyl-gamma-D-glutamyl-L-lysyl-D-alanyl-D-alanine + UDP-N-acetyl-alpha-D-glucosamine(2-) -> H+ + Undecaprenyl-diphospho-N-acetylmuramoyl-(N-acetylglucosamine)-L-alanyl-gamma-D-glutamyl-L-lysyl-D-alanyl-D-alanine + UDP | cytoplasm | 2.4.1.227 | AYS68_RS05890 or WP_000666669.1 | -
glutamine synthetase (uaaGgla) | ATP + Ammonium + Undecaprenyl-diphospho-N-acetylmuramoyl-(N-acetylglucosamine)-L-alanyl-gamma-D-glutamyl-L-lysyl-D-alanyl-D-alanine -> ADP + H+ + phosphate + Undecaprenyl-diphospho-N-acetylmuramoyl-(N-acetylglucosamine)-L-alanyl-D-isoglutaminyl-L-lysyl-D-alanyl-D-alanine | cytoplasm | 6.3.1.2 | AYS68_RS03280 | -
Undecaprenyl diphosphate synthase | Farnesyl diphosphate + 8 Isopentenyl diphosphate -> 8 Diphosphate + Undecaprenyl diphosphate | cytoplasm | 2.5.1.31 | AYS68_RS06250 | -
URFGTT | 2-Octaprenyl-6-methoxy-1,4-benzoquinone + S-Adenosyl-L-methionine -> 2-Octaprenyl-3-methyl-6-methoxy-1,4-benzoquinone + S-Adenosyl-L-homocysteine + H+ | cytoplasm | 2.1.1.- | 992077.3.1538_13.peg | -

Subsystem: Cell wall biosynthesis